Skeletal Muscle ['T1(81429)'] (ACabbia/tissueModels-distance): Methionine and cysteine metabolism
Organism: an organism or community that the file does not name
6 reactions and 12 genes.
The model file names no subsystems; reactions are grouped by the subsystem or pathway that their identifiers have in BiGG, VMH, KEGG or MetaCyc, so a group may be only a fragment of its pathway.

- S-adenosyl-L-homocysteine + H2O ⇌ adenosine + L-homocysteine in the cytoplasm. adenosylhomocysteinase, encoded by HGNC:343 or HGNC:344.
- 3-mercaptolactic acid + NAD(1-) ⇌ H+ + 3-mercaptopyruvate + NADH(2-) in the cytoplasm. 3-Mercaptolactate:NAD+ oxidoreductase, encoded by HGNC:21481 or HGNC:28335 or HGNC:30866 or (HGNC:6535 and HGNC:6541) or HGNC:6535 or HGNC:6541 or HGNC:6544.
- H2O + dioxygen + hydrogensulfite → hydrogen peroxide + sulfate in the mitochondrion. Sulfite:oxygen oxidoreductase Sulfur metabolism EC:1.8.3.1, encoded by HGNC:11460.
- hydrosulfide + H+ + L-serine → L-cysteine + H2O in the cytoplasm. L-Serine hydro-lyase (adding homocysteine) Glycine, serine and threonine metabolism EC:4.2.1.22, encoded by HGNC:1550.
- 2 L-cysteine + NADP(3-) ⇌ L-cystine + H+ + NADPH(4-) in the cytoplasm. NADPH:CoA-glutathione oxidoreductase EC:1.8.1.9 (EC 1.8.1.10), encoded by HGNC:12437 or HGNC:18155.
- L-cysteine + 3 H+ + sulfate ⇌ H2O + S-sulfo-L-cysteine in the cytoplasm. Formation of sulfocysteine, no gene assigned.

Genes: HGNC:343, HGNC:344, HGNC:21481, HGNC:28335, HGNC:30866, HGNC:6535, HGNC:6541, HGNC:6544, HGNC:12437, HGNC:18155, HGNC:11460, HGNC:1550